One subsystem of S1SBMLmodel (Benjamin-Reyes-S/Constraint_Based_Models_statistics-comparison), a genome-scale metabolic model of Homo sapiens: 5 reactions and 5 genes.

reaction | equation | compartment | EC | gene rule | PMID
ETOHt ethanol reversible transport | Ethanol [external] -> Ethanol [cytosol] | several | - | CYP2E1 | - Closed in the default model.
BUTt2r Butyrate transport via proton symport, reversible | H [external] + Butanoic acid [external] <-> H [cytosol] + Butanoic acid [cytosol] | several | - | SLC16A1 | -
GLYCt glycerol transport via channel | Glycerol [cytosol] <-> Glycerol [external] | several | - | AQP7 or AQP3 | -
r0942 Creatine storage | Creatine [cytosol] -> Creatine [external] | several | - | SLC6A8 | - Closed in the default model.
r0942b MitoCore Phosphocreatine storage | Phosphocreatine [cytosol] -> Phosphocreatine [external] | several | - | - | - Closed in the default model.

Genes: CYP2E1, SLC16A1, AQP7, AQP3, SLC6A8

Subsystem: Boundary conditions - alternative fuels